ADP-L-glycero-beta-D-manno-heptose Biosynthesis (SMP0487840)

Organism: Cetobacterium somerae ATCC BAA-474
Category: Metabolite Pathway / Metabolic
Propagated by homology from SMP0002107

Description:
ADP-L-glycero-β-D-manno-heptose is a precursor for the inner core lipopolysaccharide (LPS), which is the outer membrane of Gram-negative bacteria. LPS is consisted of lipid A, a core oligosaccharide, and an O-specific polysaccharide (O antigen). This biosynthesis pathway starts with catalyzation of D-sedoheptulose 7-phosphate that produced from pentose phosphate pathway to form D-glycero-D-manno-heptose 7-phosphate by lysophospholipid acyltransferase. D-glycero-D-manno-heptose 7-phosphate later undergoes catalyze to form D-glycero-β-D-manno-heptose 1,7-bisphosphate by fused heptose 7-phosphate kinase (also known as heptose 1-phosphate adenyltransferase) that powered by ATP. D-glycero-β-D-manno-heptose 1,7-bisphosphate will go through hydrolysis by D,D-heptose 1,7-bisphosphate phosphatase to form D-glycero-β-D-manno-heptose 1-phosphate and a phosphate. D-glycero-β-D-manno-heptose 1-phosphate will form ADP-D-Glycero-D-manno-heptose and diphosphate, and eventually ADP-D-Glycero-D-manno-heptose will be biotransformed to ADP-L-glycero-β-D-manno-heptose as the end product of this pathway by ADP-L-glycero-D-mannoheptose-6-epimerase.